The Consensus Genome-Scale Metabolic Model of Yeast (hongzhonglu/digital_cell_course): Lysine metabolism
Organism: Saccharomyces cerevisiae S288C
8 reactions and 13 genes.

1. 2-aminoadipate transaminase, EC 2.6.1.39, 2.6.1.57, 2.6.1.7
   2-oxoadipic acid + L-glutamate <=> 2-oxoglutarate + L-2-aminoadipate  (cytoplasm)
   Genes: YER152C or ARO8 [YGL202W] or BNA3 [YJL060W]
   Evidence: PMID 10714900, 19342587

2. L-aminoadipate-semialdehyde dehydrogenase (NADPH), EC 1.2.1.31, 1.2.1.95, 2.7.8.7
   ATP + H+ + L-2-aminoadipate + NADPH => AMP + diphosphate + L-allysine + NADP(+)  (cytoplasm)
   Genes: LYS2 [YBR115C] and LYS5 [YGL154C]
   Evidence: PMID 3928261

3. saccharopine dehydrogenase (NADP, L-glutamate forming), EC 1.5.1.10
   H+ + L-allysine + L-glutamate + NADPH => H2O + L-saccharopine + NADP(+)  (cytoplasm)
   Genes: LYS9 [YNR050C]
   Evidence: PMID 3123231

4. saccharopine dehydrogenase (NAD, L-lysine forming), EC 1.5.1.7
   H2O + L-saccharopine + NAD => 2-oxoglutarate + H+ + L-lysine + NADH  (cytoplasm)
   Genes: LYS1 [YIR034C]
   Evidence: PMID 3928261

5. 2-methylcitrate dehydratase, EC 4.2.1.36
   homocitrate <=> but-1-ene-1,2,4-tricarboxylic acid + H2O  (mitochondrion)
   Genes: LYS4 [YDR234W]
   Evidence: PMID 5908136
   Note: MetaNetX ID curated (PR #220)

6. homoacontinate hydratase, EC 4.2.1.36
   but-1-ene-1,2,4-tricarboxylic acid + H2O <=> homoisocitrate  (mitochondrion)
   Genes: ACO2 [YJL200C] or LYS4 [YDR234W]
   Evidence: PMID 2507177

7. homoisocitrate dehydrogenase, EC 1.1.1.87
   homoisocitrate + NAD => 2-oxoadipic acid + CO2 + NADH  (mitochondrion)
   Genes: LYS12 [YIL094C]
   Evidence: PMID 10714900
   Note: model.S(606,430) curated (PR #222)

8. S-Adenosyl-L-methionine:histone-L-lysine N6-methyltransferase, EC 2.1.1.43
   S-adenosyl-L-methionine + L-lysine-[histone] <=> H+ + S-adenosyl-L-homocysteine + N6-methyl-L-lysine-[histone]  (nucleus)
   Genes: SET1 [YHR119W] or DOT1 [YDR440W] or SET2 [YJL168C]
   Note: added after new annotation (PR #142)